Methionine Metabolism in an organism or community that the file does not name
Subsystem of B2M17 (sirno/niche_expansion_data), a genome-scale metabolic model of an organism or community that the file does not name. It holds 19 reactions and 15 genes.
The model file names no subsystems; reactions are grouped by the subsystem or pathway that their identifiers have in BiGG, VMH, KEGG or MetaCyc, so a group may be only a fragment of its pathway.

1. Adenosylhomocysteinase, EC 3.3.1.1
   S-Adenosyl-L-homocysteine + H2O <-> Adenosine + L-Homocysteine  (cytosol)
   Genes: SEED_fig_6666666_304719_peg_1331

2. Cystathionine beta synthase, EC 4.2.1.22
   L-Homocysteine + L-Serine -> L-Cystathionine + H2O  (cytosol)
   Genes: SEED_fig_6666666_304719_peg_3256

3. Cystathionine g lyase, EC 4.4.1.1
   L-Cystathionine + H2O -> 2-Oxobutanoate + L-Cysteine + Ammonium  (cytosol)
   Genes: SEED_fig_6666666_304719_peg_2595 or SEED_fig_6666666_304719_peg_859

4. Metb1, EC 2.5.1.48
   L-Cysteine + O Acetyl L homoserine -> Acetate + L-Cystathionine + H+  (cytosol)
   Genes: SEED_fig_6666666_304719_peg_859

5. Cystathionine b-lyase, EC 4.4.1.8
   L-Cystathionine + H2O -> L-Homocysteine + Ammonium + Pyruvate  (cytosol)
   Genes: SEED_fig_6666666_304719_peg_2595

6. Methionine synthase, EC 2.1.1.13
   5-Methyltetrahydrofolate + L-Homocysteine -> H+ + L-Methionine + 5,6,7,8-Tetrahydrofolate  (cytosol)
   Genes: SEED_fig_6666666_304719_peg_2166

7. Methionine adenosyltransferase, EC 2.5.1.6
   ATP + H2O + L-Methionine -> S-Adenosyl-L-methionine + Phosphate + Diphosphate  (cytosol)
   Genes: SEED_fig_6666666_304719_peg_2187

8. Methionine g lyase, EC 4.4.1.11
   H2O + L-Methionine -> 2-Oxobutanoate + Ammonium + Methanethiol  (cytosol)
   Genes: SEED_fig_6666666_304719_peg_2183

9. Methionine oxidation (spontaneous)
   Hydrogen peroxide + L-Methionine -> H2O + L-Methionine Sulfoxide  (cytosol)
   Genes: none (spontaneous)

10. L-methionine-S-oxide reductase, EC 1.8.4.14
   L-Methionine Sulfoxide + Reduced thioredoxin -> H2O + L-Methionine + Oxidized thioredoxin  (cytosol)
   Genes: SEED_fig_6666666_304719_peg_2163 or SEED_fig_6666666_304719_peg_3304 or SEED_fig_6666666_304719_peg_450 or SEED_fig_6666666_304719_peg_906 or (SEED_fig_6666666_304719_peg_1296 and SEED_fig_6666666_304719_peg_2809) or (SEED_fig_6666666_304719_peg_2163 and SEED_fig_6666666_304719_peg_2809) or (SEED_fig_6666666_304719_peg_2163 and SEED_fig_6666666_304719_peg_906) or (SEED_fig_6666666_304719_peg_2809 and SEED_fig_6666666_304719_peg_450) or (SEED_fig_6666666_304719_peg_450 and SEED_fig_6666666_304719_peg_906)

11. Methionine oxidation 2 (spontaneous)
   Hydrogen peroxide + L-Methionine -> H2O + L-methionine-R-sulfoxide  (cytosol)
   Genes: none (spontaneous)

12. L-methionine-R-sulfoxide reductase, EC 1.8.4.14
   L-methionine-R-sulfoxide + Reduced thioredoxin -> H2O + L-Methionine + Oxidized thioredoxin  (cytosol)
   Genes: SEED_fig_6666666_304719_peg_2163 or SEED_fig_6666666_304719_peg_3304 or SEED_fig_6666666_304719_peg_450 or (SEED_fig_6666666_304719_peg_1296 and SEED_fig_6666666_304719_peg_907) or (SEED_fig_6666666_304719_peg_2163 and SEED_fig_6666666_304719_peg_907) or (SEED_fig_6666666_304719_peg_450 and SEED_fig_6666666_304719_peg_907)

13. METS, EC 2.1.1.13
   5-Methyltetrahydrofolate + L-Homocysteine -> L-Methionine + 5,6,7,8-Tetrahydrofolate  (cytosol)
   Genes: SEED_fig_6666666_304719_peg_2166

14. O-succinylhomoserine lyase (L-cysteine), EC 2.5.1.48
   L-Cysteine + O-Succinyl-L-homoserine -> L-Cystathionine + H+ + Succinate  (cytosol)
   Genes: SEED_fig_6666666_304719_peg_859 or (SEED_fig_6666666_304719_peg_2183 and SEED_fig_6666666_304719_peg_859)

15. Homoserine O trans acetylase, EC 2.3.1.31
   Acetyl-CoA + L-Homoserine <-> Coenzyme A + O Acetyl L homoserine  (cytosol)

16. O acetylhomoserine  thiol  lyase, EC 2.5.1.49
   Hydrogen sulfide + O Acetyl L homoserine -> Acetate + H+ + L-Homocysteine  (cytosol)
   Genes: SEED_fig_6666666_304719_peg_2185 or SEED_fig_6666666_304719_peg_859

17. Homoserine O-succinyltransferase, EC 2.3.1.46
   L-Homoserine + Succinyl-CoA -> Coenzyme A + O-Succinyl-L-homoserine  (cytosol)

18. O-succinylhomoserine lyase (H2S), EC 2.5.1.48
   Hydrogen sulfide + O-Succinyl-L-homoserine -> H+ + L-Homocysteine + Succinate  (cytosol)
   Genes: SEED_fig_6666666_304719_peg_859

19. O succinylhomoserine lyase  elimination   reversible, EC 4.2.99.9
   H2O + O-Succinyl-L-homoserine -> 2-Oxobutanoate + H+ + Ammonium + Succinate  (cytosol)
   Genes: SEED_fig_6666666_304719_peg_2595 or SEED_fig_6666666_304719_peg_859 or (SEED_fig_6666666_304719_peg_2183 and SEED_fig_6666666_304719_peg_859)